A KEGG organism pathway
Organism: Struthio camelus australis (South African ostrich) (Eukaryotes > Animals > Birds > Palaeognathae)
The steps and any description are KEGG's general ones. This genome's genes are matched to them by orthology.

Reaction sequence 1:
1) beta-D-Glucose 6-phosphate <=> D-Glucono-1,5-lactone 6-phosphate. beta-D-Glucose 6-phosphate + NADP+ <=> D-Glucono-1,5-lactone 6-phosphate + NADPH + H+ (R02736, EC 1.1.1.363, 1.1.1.49). Catalysed by hexose-6-phosphate dehydrogenase: H6PD (104141890).
2) D-Glucono-1,5-lactone 6-phosphate <=> 6-Phospho-D-gluconate. D-Glucono-1,5-lactone 6-phosphate + H2O <=> 6-Phospho-D-gluconate (R02035, EC 3.1.1.31). Catalysed by 6-phosphogluconolactonase: PGLS (104153909).
3) 6-Phospho-D-gluconate <=> D-Ribulose 5-phosphate. 6-Phospho-D-gluconate + NADP+ <=> D-Ribulose 5-phosphate + CO2 + NADPH + H+ (R01528, EC 1.1.1.44). Catalysed by 6-phosphogluconate dehydrogenase: PGD (104141877). Alternatively: 6-Phospho-D-gluconate + NAD+ <=> D-Ribulose 5-phosphate + CO2 + NADH + H+ (R10221, EC 1.1.1.343). Catalysed by 6-phosphogluconate dehydrogenase: PGD.
4) D-Ribulose 5-phosphate <=> D-Xylulose 5-phosphate (R01529, EC 5.1.3.1). Catalysed by ribulose-phosphate 3-epimerase: 104153014.
5) From the product of step 3: D-Ribulose 5-phosphate <=> D-Ribose 5-phosphate. D-Ribose 5-phosphate <=> D-Ribulose 5-phosphate (R01056, EC 5.3.1.6). Catalysed by ribose 5-phosphate isomerase A: RPIA (104151412).
6) D-Ribose 5-phosphate + D-Xylulose 5-phosphate <=> Sedoheptulose 7-phosphate + D-Glyceraldehyde 3-phosphate. Sedoheptulose 7-phosphate + D-Glyceraldehyde 3-phosphate <=> D-Ribose 5-phosphate + D-Xylulose 5-phosphate (R01641, EC 2.2.1.1). Catalysed by transketolase: TKT (104152725).
7) Sedoheptulose 7-phosphate + D-Glyceraldehyde 3-phosphate <=> D-Erythrose 4-phosphate + D-Fructose 6-phosphate (R08575, EC 2.2.1.2). Catalysed by transaldolase: TALDO1 (104141489).
8) D-Erythrose 4-phosphate + D-Xylulose 5-phosphate <=> D-Fructose 6-phosphate + D-Glyceraldehyde 3-phosphate. D-Fructose 6-phosphate + D-Glyceraldehyde 3-phosphate <=> D-Erythrose 4-phosphate + D-Xylulose 5-phosphate (R01067, EC 2.2.1.1). Catalysed by transketolase: TKT.
9) D-Fructose 6-phosphate <=> alpha-D-Glucose 6-phosphate. alpha-D-Glucose 6-phosphate <=> D-Fructose 6-phosphate (R13199, EC 5.3.1.9). Catalysed by glucose-6-phosphate isomerase: GPI (104146432).
10) alpha-D-Glucose 6-phosphate <=> beta-D-Glucose 6-phosphate (R02739, EC 5.3.1.9). Catalysed by glucose-6-phosphate isomerase: GPI.

Reaction sequence 2 (genes listed for only part of it):
1) CO2 + D-Ribulose 1,5-bisphosphate <=> 3-Phospho-D-glycerate. Reaction R00024. No gene is listed for this step.
2) 3-Phospho-D-glycerate <=> 3-Phospho-D-glyceroyl phosphate. ATP + 3-Phospho-D-glycerate <=> ADP + 3-Phospho-D-glyceroyl phosphate (R01512, EC 2.7.2.3). Catalysed by phosphoglycerate kinase: PGK1 (104150959).
3) 3-Phospho-D-glyceroyl phosphate <=> D-Glyceraldehyde 3-phosphate. D-Glyceraldehyde 3-phosphate + Orthophosphate + NAD+ <=> 3-Phospho-D-glyceroyl phosphate + NADH + H+ (R01061, EC 1.2.1.12). Catalysed by glyceraldehyde 3-phosphate dehydrogenase (phosphorylating): GAPDH (104150703).
4) D-Glyceraldehyde 3-phosphate <=> Glycerone phosphate (R01015, EC 5.3.1.1). Catalysed by triosephosphate isomerase (TIM): TPI1 (104150718).
5) D-Glyceraldehyde 3-phosphate + Glycerone phosphate <=> D-Fructose 1,6-bisphosphate. D-Fructose 1,6-bisphosphate <=> Glycerone phosphate + D-Glyceraldehyde 3-phosphate (R01068, EC 4.1.2.13). Catalysed by fructose-bisphosphate aldolase, class I: ALDOB (104149551).
6) D-Fructose 1,6-bisphosphate <=> D-Fructose 6-phosphate. D-Fructose 1,6-bisphosphate + H2O <=> D-Fructose 6-phosphate + Orthophosphate (R00762, EC 3.1.3.11). Catalysed by fructose-1,6-bisphosphatase I: 104142458, FBP2 (104143019), FBP1 (104143022).
7) D-Fructose 6-phosphate + D-Glyceraldehyde 3-phosphate <=> D-Erythrose 4-phosphate + D-Xylulose 5-phosphate. Reaction R01067 (TKT), as in step 8 of reaction sequence 1.
8) D-Erythrose 4-phosphate + Glycerone phosphate <=> Sedoheptulose 1,7-bisphosphate. Sedoheptulose 1,7-bisphosphate <=> Glycerone phosphate + D-Erythrose 4-phosphate (R01829, EC 4.1.2.13). Catalysed by fructose-bisphosphate aldolase, class I: ALDOB.
9) From the product of step 7: D-Erythrose 4-phosphate + D-Fructose 6-phosphate <=> Sedoheptulose 7-phosphate + D-Glyceraldehyde 3-phosphate. Reaction R08575 (TALDO1), as in step 7 of reaction sequence 1.
10) From the product of step 8: Sedoheptulose 1,7-bisphosphate <=> Sedoheptulose 7-phosphate. Reaction R01845. No gene is listed for this step.
11) Sedoheptulose 7-phosphate + D-Glyceraldehyde 3-phosphate <=> D-Ribose 5-phosphate + D-Xylulose 5-phosphate. Reaction R01641 (TKT), as in step 6 of reaction sequence 1.
12) D-Ribose 5-phosphate <=> D-Ribulose 5-phosphate. Reaction R01056 (RPIA), as in step 5 of reaction sequence 1.
13) From the product of step 11: D-Xylulose 5-phosphate <=> D-Ribulose 5-phosphate. Reaction R01529 (104153014), as in step 4 of reaction sequence 1.
14) D-Ribulose 5-phosphate <=> D-Ribulose 1,5-bisphosphate. Reaction R01523. No gene is listed for this step.

Further reactions:
  Acetyl-CoA <=> Malonyl-CoA. ATP + Acetyl-CoA + HCO3- <=> ADP + Orthophosphate + Malonyl-CoA (R00742, EC 6.4.1.2). Catalysed by acetyl-CoA carboxylase / biotin carboxylase 2: ACACB (104149382); acetyl-CoA carboxylase / biotin carboxylase 1: ACACA (104142756).
  3-Hydroxypropionyl-CoA <=> Propenoyl-CoA. 3-Hydroxypropionyl-CoA <=> Propenoyl-CoA + H2O (R03045, EC 4.2.1.17). Catalysed by enoyl-CoA hydratase: ECHS1 (104149535); enoyl-CoA hydratase / 3-hydroxyacyl-CoA dehydrogenase / 3,2-trans-enoyl-CoA isomerase: EHHADH (104154206); enoyl-CoA hydratase / long-chain 3-hydroxyacyl-CoA dehydrogenase: HADHA (104140737).
  Propanoyl-CoA <=> (S)-Methylmalonyl-CoA. ATP + Propanoyl-CoA + HCO3- <=> ADP + Orthophosphate + (S)-Methylmalonyl-CoA (R01859, EC 6.4.1.3). Catalysed by propionyl-CoA carboxylase alpha subunit: PCCA (104147420); propionyl-CoA carboxylase beta subunit: PCCB (104154199).
  (S)-Methylmalonyl-CoA <=> (R)-Methylmalonyl-CoA. (R)-Methylmalonyl-CoA <=> (S)-Methylmalonyl-CoA (R02765, EC 5.1.99.1). Catalysed by methylmalonyl-CoA/ethylmalonyl-CoA epimerase: MCEE (104148326).
  (R)-Methylmalonyl-CoA <=> Succinyl-CoA (R00833, EC 5.4.99.2). Catalysed by methylmalonyl-CoA mutase: MUT (104144858).
  Succinate <=> Fumarate. Quinone + Succinate <=> Hydroquinone + Fumarate (R02164, EC 1.3.5.1). Catalysed by succinate dehydrogenase (ubiquinone) flavoprotein subunit: SDHA (104145272); succinate dehydrogenase (ubiquinone) iron-sulfur subunit: SDHB (104149128); succinate dehydrogenase (ubiquinone) cytochrome b560 subunit: SDHC (104139637); succinate dehydrogenase (ubiquinone) membrane anchor subunit: SDHD (104141114).
  Fumarate <=> (S)-Malate. (S)-Malate <=> Fumarate + H2O (R01082, EC 4.2.1.2). Catalysed by fumarate hydratase, class II: FH (104145271).
  Crotonoyl-CoA <=> (S)-3-Hydroxybutanoyl-CoA. (S)-3-Hydroxybutanoyl-CoA <=> Crotonoyl-CoA + H2O (R03026, EC 4.2.1.17). Catalysed by enoyl-CoA hydratase: ECHS1; enoyl-CoA hydratase / 3-hydroxyacyl-CoA dehydrogenase / 3,2-trans-enoyl-CoA isomerase: EHHADH; enoyl-CoA hydratase / long-chain 3-hydroxyacyl-CoA dehydrogenase: HADHA.
  (S)-3-Hydroxybutanoyl-CoA <=> Acetoacetyl-CoA. (S)-3-Hydroxybutanoyl-CoA + NAD+ <=> Acetoacetyl-CoA + NADH + H+ (R01975, EC 1.1.1.35). Catalysed by 3-hydroxyacyl-CoA dehydrogenase: HADH (104153502); enoyl-CoA hydratase / 3-hydroxyacyl-CoA dehydrogenase / 3,2-trans-enoyl-CoA isomerase: EHHADH.
  Acetoacetyl-CoA <=> Acetyl-CoA. 2 Acetyl-CoA <=> CoA + Acetoacetyl-CoA (R00238, EC 2.3.1.9). Catalysed by acetyl-CoA C-acetyltransferase: ACAT1 (104149922), ACAT2 (104152814).
  Oxaloacetate <=> (S)-Malate. (S)-Malate + NAD+ <=> Oxaloacetate + NADH + H+ (R00342, EC 1.1.1.37). Catalysed by malate dehydrogenase: MDH1 (104151850); malate dehydrogenase: MDH2 (104151219).
  2-Oxoglutarate <=> Isocitrate. Isocitrate + NADP+ <=> 2-Oxoglutarate + CO2 + NADPH + H+ (R00267, EC 1.1.1.42). Catalysed by isocitrate dehydrogenase: IDH2 (104151499), IDH1 (104153007).
  Isocitrate <=> cis-Aconitate. Isocitrate <=> cis-Aconitate + H2O (R01900, EC 4.2.1.3). Catalysed by aconitate hydratase: ACO2 (104137965), ACO1 (104145883).
  cis-Aconitate <=> Citrate. Citrate <=> cis-Aconitate + H2O (R01325, EC 4.2.1.3). Catalysed by aconitate hydratase: ACO2, ACO1.
  Citrate <=> Acetyl-CoA. ATP + Citrate + CoA <=> ADP + Orthophosphate + Acetyl-CoA + Oxaloacetate (R00352, EC 2.3.3.8). Catalysed by ATP citrate (pro-S)-lyase: ACLY (104152423).
  (2S)-Ethylmalonyl-CoA <=> (2R)-Ethylmalonyl-CoA (R09979, EC 5.1.99.1). Catalysed by methylmalonyl-CoA/ethylmalonyl-CoA epimerase: MCEE.
  Isocitrate <=> Oxalosuccinate. Isocitrate + NADP+ <=> Oxalosuccinate + NADPH + H+ (R01899, EC 1.1.1.42). Catalysed by isocitrate dehydrogenase: IDH2, IDH1.
  Oxalosuccinate <=> 2-Oxoglutarate. Oxalosuccinate <=> 2-Oxoglutarate + CO2 (R00268, EC 1.1.1.42). Catalysed by isocitrate dehydrogenase: IDH2, IDH1.
  2-Oxoglutarate <=> L-Glutamate. L-Glutamate + NADP+ + H2O <=> 2-Oxoglutarate + Ammonia + NADPH + H+ (R00248, EC 1.4.1.3). Catalysed by glutamate dehydrogenase (NAD(P)+): GLUD1 (104151127).
  L-2-Aminoadipate <=> 2-Oxoadipate. L-2-Aminoadipate + 2-Oxoglutarate <=> 2-Oxoadipate + L-Glutamate (R01939, EC 2.6.1.39). Catalysed by kynurenine/2-aminoadipate aminotransferase: AADAT (104145877).
  Glycine <=> L-Serine. 5,10-Methylenetetrahydrofolate + Glycine + H2O <=> Tetrahydrofolate + L-Serine (R00945, EC 2.1.2.1). Catalysed by glycine hydroxymethyltransferase: SHMT2 (104138315), SHMT1 (104139717).
  L-Serine <=> Hydroxypyruvate. L-Serine + Glyoxylate <=> Hydroxypyruvate + Glycine (R00588, EC 2.6.1.45). Catalysed by alanine-glyoxylate transaminase / serine-glyoxylate transaminase / serine-pyruvate transaminase: AGXT (104154220).
  Hydroxypyruvate <=> D-Glycerate. D-Glycerate + NAD+ <=> Hydroxypyruvate + NADH + H+ (R01388, EC 1.1.1.81). Catalysed by glyoxylate/hydroxypyruvate reductase: GRHPR (104144080).
  D-Glycerate <=> 2-Phospho-D-glycerate. D-Glycerate + ATP <=> 2-Phospho-D-glycerate + ADP (R08572, EC 2.7.1.165). Catalysed by glycerate 2-kinase: GLYCTK (104139419).
  2-Phospho-D-glycerate <=> Phosphoenolpyruvate. 2-Phospho-D-glycerate <=> Phosphoenolpyruvate + H2O (R00658, EC 4.2.1.11). Catalysed by enolase 1/2/3: ENO1 (104141892), ENO2 (104150721).
  5-Carboxy-2-pentenoyl-CoA <=> (3S)-3-Hydroxyadipyl-CoA. 5-Carboxy-2-pentenoyl-CoA + H2O <=> (3S)-3-Hydroxyadipyl-CoA (R06942, EC 4.2.1.17). Catalysed by enoyl-CoA hydratase: ECHS1; enoyl-CoA hydratase / 3-hydroxyacyl-CoA dehydrogenase / 3,2-trans-enoyl-CoA isomerase: EHHADH; enoyl-CoA hydratase / long-chain 3-hydroxyacyl-CoA dehydrogenase: HADHA.
  (3S)-3-Hydroxyadipyl-CoA <=> 3-Oxoadipyl-CoA. (3S)-3-Hydroxyadipyl-CoA + NAD+ <=> 3-Oxoadipyl-CoA + NADH + H+ (R06941, EC 1.1.1.35). Catalysed by 3-hydroxyacyl-CoA dehydrogenase: HADH; enoyl-CoA hydratase / 3-hydroxyacyl-CoA dehydrogenase / 3,2-trans-enoyl-CoA isomerase: EHHADH.
  Oxaloacetate <=> L-Aspartate. L-Aspartate + 2-Oxoglutarate <=> Oxaloacetate + L-Glutamate (R00355, EC 2.6.1.1). Catalysed by aspartate aminotransferase, cytoplasmic: GOT1 (104145955); aspartate aminotransferase, mitochondrial: GOT2 (104147188).
  Pyruvate <=> L-Alanine. L-Alanine + 2-Oxoglutarate <=> Pyruvate + L-Glutamate (R00258, EC 2.6.1.2). Catalysed by alanine transaminase: 104139660, GPT2 (104146344).
  Acetate <=> Acetyl-CoA. ATP + Acetate + CoA <=> AMP + Diphosphate + Acetyl-CoA (R00235, EC 6.2.1.1). Catalysed by acetyl-CoA synthetase: 104141582, ACSS1 (104142961), ACSS2 (104146445).
  Formate + Tetrahydrofolate <=> 10-Formyltetrahydrofolate. Tetrahydrofolate + Formate + ATP <=> ADP + Orthophosphate + 10-Formyltetrahydrofolate (R00943, EC 6.3.4.3). Catalysed by methylenetetrahydrofolate dehydrogenase (NADP+) / methenyltetrahydrofolate cyclohydrolase / formyltetrahydrofolate synthetase: MTHFD1 (104144511).
  10-Formyltetrahydrofolate <=> 5,10-Methenyltetrahydrofolate. 5,10-Methenyltetrahydrofolate + H2O <=> 10-Formyltetrahydrofolate + H+ (R01655, EC 3.5.4.9). Catalysed by methylenetetrahydrofolate dehydrogenase (NADP+) / methenyltetrahydrofolate cyclohydrolase / formyltetrahydrofolate synthetase: MTHFD1.
  5,10-Methenyltetrahydrofolate <=> 5,10-Methylenetetrahydrofolate. 5,10-Methylenetetrahydrofolate + NADP+ <=> 5,10-Methenyltetrahydrofolate + NADPH (R01220, EC 1.5.1.5). Catalysed by methylenetetrahydrofolate dehydrogenase (NADP+) / methenyltetrahydrofolate cyclohydrolase / formyltetrahydrofolate synthetase: MTHFD1.
  (2R)-3-Sulfolactate <=> 3-Sulfopyruvate. (2R)-3-Sulfolactate + NAD+ <=> 3-Sulfopyruvate + NADH + H+ (R07136, EC 1.1.1.37). Catalysed by malate dehydrogenase: MDH1; malate dehydrogenase: MDH2.
  3-Oxopropanoate <=> Acetyl-CoA. 3-Oxopropanoate + CoA + NAD+ <=> Acetyl-CoA + CO2 + NADH + H+ (R00705, EC 1.2.1.18, 1.2.1.27). Catalysed by malonate-semialdehyde dehydrogenase (acetylating) / methylmalonate-semialdehyde dehydrogenase: ALDH6A1 (104141548).
  3-Oxopropanoate <=> Acetyl-CoA. 3-Oxopropanoate + CoA + NADP+ <=> Acetyl-CoA + CO2 + NADPH + H+ (R00706, EC 1.2.1.18). Catalysed by malonate-semialdehyde dehydrogenase (acetylating) / methylmalonate-semialdehyde dehydrogenase: ALDH6A1.
  Glycerone <=> Glycerone phosphate. ATP + Glycerone <=> ADP + Glycerone phosphate (R01011, EC 2.7.1.29). Catalysed by triose/dihydroxyacetone kinase / FAD-AMP lyase (cyclizing): DAK (104141555).
  D-Fructose 6-phosphate <=> D-Fructose 1,6-bisphosphate. ATP + D-Fructose 6-phosphate <=> ADP + D-Fructose 1,6-bisphosphate (R00756, EC 2.7.1.11). Catalysed by 6-phosphofructokinase 1: PFKL (104137800), PFKM (104142841), PFKP (104149997).
  (S)-Malate <=> Pyruvate + CO2. (S)-Malate + NADP+ <=> Pyruvate + CO2 + NADPH + H+ (R00216, EC 1.1.1.40). Catalysed by malate dehydrogenase (oxaloacetate-decarboxylating)(NADP+): ME1 (104139899), ME3 (104145215).
  Sulfate <=> Adenylyl sulfate. ATP + Sulfate <=> Diphosphate + Adenylyl sulfate (R00529, EC 2.7.7.4). Catalysed by 3'-phosphoadenosine 5'-phosphosulfate synthase: PAPSS2 (104144896), PAPSS1 (104153465).
  Adenylyl sulfate <=> 3'-Phosphoadenylyl sulfate. ATP + Adenylyl sulfate <=> ADP + 3'-Phosphoadenylyl sulfate (R00509, EC 2.7.1.25). Catalysed by 3'-phosphoadenosine 5'-phosphosulfate synthase: PAPSS2, PAPSS1.
  Acetaldehyde <=> Acetate. Acetaldehyde + NAD+ + H2O <=> Acetate + NADH + H+ (R00710, EC 1.2.1.3). Catalysed by aldehyde dehydrogenase (NAD+): 104142835, ALDH2 (104145658); aldehyde dehydrogenase family 9 member A1: ALDH9A1 (104142675); aldehyde dehydrogenase family 7 member A1: ALDH7A1 (104150298).
  Acetaldehyde <=> Acetate. Acetaldehyde + NADP+ + H2O <=> Acetate + NADPH + H+ (R00711, EC 1.2.1.5). Catalysed by aldehyde dehydrogenase (NAD(P)+): 104149103, 104149107.
  Glycolate <=> Glyoxylate. Glycolate + NADP+ <=> Glyoxylate + NADPH + H+ (R00465, EC 1.1.1.79). Catalysed by glyoxylate/hydroxypyruvate reductase: GRHPR.
  Glycolate <=> Glyoxylate. Glycolate + Oxygen <=> Glyoxylate + Hydrogen peroxide (R00475, EC 1.1.3.15). Catalysed by (S)-2-hydroxy-acid oxidase: HAO1 (104143462), HAO2 (104150687).
  Succinate <=> Succinyl-CoA. ITP + Succinate + CoA <=> IDP + Orthophosphate + Succinyl-CoA (R00727, EC 6.2.1.4). Catalysed by succinyl-CoA synthetase alpha subunit: SUCLG1 (104151323); succinyl-CoA synthetase beta subunit: SUCLA2 (104146544), SUCLG2 (104146585).
  Fumarate + Acetoacetate <=> 4-Fumarylacetoacetate. Acetoacetate + Fumarate <=> 4-Fumarylacetoacetate + H2O (R01364, EC 3.7.1.2). Catalysed by fumarylacetoacetase: FAH (104148215).
  Pyruvate <=> Phosphoenolpyruvate. ATP + Pyruvate <=> ADP + Phosphoenolpyruvate (R00200, EC 2.7.1.40). Catalysed by pyruvate kinase: PKM (104139026).
  Pyruvate <=> Acetyl-CoA. Pyruvate + CoA + NAD+ <=> Acetyl-CoA + CO2 + NADH + H+ (R00209, EC 1.2.1.104). Catalysed by pyruvate dehydrogenase E1 component subunit alpha: PDHA1 (104140475); pyruvate dehydrogenase E1 component subunit beta: PDHB (104144706); dihydrolipoyl dehydrogenase: DLD (104138411); pyruvate dehydrogenase E2 component (dihydrolipoyllysine-residue acetyltransferase): DLAT (104141095).
  Succinate semialdehyde <=> Succinate. Succinate semialdehyde + NAD+ + H2O <=> Succinate + NADH + H+ (R00713, EC 1.2.1.24). Catalysed by succinate-semialdehyde dehydrogenase: ALDH5A1 (104153089).
  Oxaloacetate <=> Phosphoenolpyruvate. GTP + Oxaloacetate <=> GDP + Phosphoenolpyruvate + CO2 (R00431, EC 4.1.1.32). Catalysed by phosphoenolpyruvate carboxykinase (GTP): PCK1 (104150016).
  Oxaloacetate <=> Phosphoenolpyruvate. ITP + Oxaloacetate <=> IDP + Phosphoenolpyruvate + CO2 (R00726, EC 4.1.1.32). Catalysed by phosphoenolpyruvate carboxykinase (GTP): PCK1.
  L-Glutamate <=> 2-Oxoglutarate. L-Glutamate + NAD+ + H2O <=> 2-Oxoglutarate + Ammonia + NADH + H+ (R00243, EC 1.4.1.3). Catalysed by glutamate dehydrogenase (NAD(P)+): GLUD1.
  2-Oxoglutarate <=> Succinyl-CoA. 2-Oxoglutarate + CoA + NAD+ <=> Succinyl-CoA + CO2 + NADH + H+ (R08549, EC 1.2.1.105). Catalysed by 2-oxoglutarate dehydrogenase E1 component: OGDH (104148031), OGDHL (104151042); dihydrolipoyl dehydrogenase: DLD; 2-oxoglutarate dehydrogenase E2 component (dihydrolipoamide succinyltransferase): DLST (104141539).
  L-Glutamate <=> 4-Aminobutanoate. L-Glutamate <=> 4-Aminobutanoate + CO2 (R00261, EC 4.1.1.15). Catalysed by glutamate decarboxylase: GAD2 (104147226), GAD1 (104148507).
  4-Aminobutanoate <=> Succinate semialdehyde. 4-Aminobutanoate + 2-Oxoglutarate <=> Succinate semialdehyde + L-Glutamate (R01648, EC 2.6.1.19). Catalysed by 4-aminobutyrate aminotransferase / (S)-3-amino-2-methylpropionate transaminase: ABAT (104149729).
  L-Glutamate <=> L-Glutamyl-tRNA(Glu). tRNA(Glu) + L-Glutamate + ATP <=> L-Glutamyl-tRNA(Glu) + Diphosphate + AMP (R05578, EC 6.1.1.17). Catalysed by glutamyl-tRNA synthetase: EARS2 (104138942); bifunctional glutamyl/prolyl-tRNA synthetase: EPRS (104140311).
  5-Aminolevulinate <=> Porphobilinogen. 2 5-Aminolevulinate <=> Porphobilinogen + 2 H2O (R00036, EC 4.2.1.24). Catalysed by porphobilinogen synthase: ALAD (104139817).
  Porphobilinogen <=> Hydroxymethylbilane. 4 Porphobilinogen + H2O <=> Hydroxymethylbilane + 4 Ammonia (R00084, EC 2.5.1.61). Catalysed by hydroxymethylbilane synthase: HMBS (104140972).
  Hydroxymethylbilane <=> Uroporphyrinogen III. Hydroxymethylbilane <=> Uroporphyrinogen III + H2O (R03165, EC 4.2.1.75). Catalysed by uroporphyrinogen-III synthase: UROS (104141303).
  Isocitrate <=> 2-Oxoglutarate. Isocitrate + NAD+ <=> 2-Oxoglutarate + CO2 + NADH + H+ (R00709, EC 1.1.1.41). Catalysed by isocitrate dehydrogenase (NAD+): IDH3B (104142426), IDH3A (104148352).
  D-Ribose 5-phosphate <=> 5-Phospho-alpha-D-ribose 1-diphosphate. ATP + D-Ribose 5-phosphate <=> AMP + 5-Phospho-alpha-D-ribose 1-diphosphate (R01049, EC 2.7.6.1). Catalysed by ribose-phosphate pyrophosphokinase: PRPS2 (104149809), PRPS1 (104152348).
  L-2-Aminoadipate 6-semialdehyde <=> L-2-Aminoadipate. L-2-Aminoadipate 6-semialdehyde + NAD+ + H2O <=> L-2-Aminoadipate + NADH + H+ (R03102, EC 1.2.1.31). Catalysed by aldehyde dehydrogenase family 7 member A1: ALDH7A1.
  L-2-Aminoadipate 6-semialdehyde <=> L-2-Aminoadipate. L-2-Aminoadipate 6-semialdehyde + NADP+ + H2O <=> L-2-Aminoadipate + NADPH + H+ (R03103, EC 1.2.1.31). Catalysed by aldehyde dehydrogenase family 7 member A1: ALDH7A1.
  L-Serine <=> 5,10-Methylenetetrahydromethanopterin. L-Serine + 5,6,7,8-Tetrahydromethanopterin <=> 5,10-Methylenetetrahydromethanopterin + Glycine + H2O (R09099, EC 2.1.2.1). Catalysed by glycine hydroxymethyltransferase: SHMT2, SHMT1.
  2-Phospho-D-glycerate <=> 3-Phospho-D-glycerate (R01518, EC 5.4.2.11). Catalysed by 2,3-bisphosphoglycerate-dependent phosphoglycerate mutase: PGAM1 (104138113); bisphosphoglycerate/phosphoglycerate mutase: BPGM (104147258).
  alpha-D-Glucose 6-phosphate <=> beta-D-Fructose 6-phosphate (R02740, EC 5.3.1.9). Catalysed by glucose-6-phosphate isomerase: GPI.
  Homogentisate <=> 4-Maleylacetoacetate. Homogentisate + Oxygen <=> 4-Maleylacetoacetate (R02519, EC 1.13.11.5). Catalysed by homogentisate 1,2-dioxygenase: HGD (104153673).
  4-Maleylacetoacetate <=> 4-Fumarylacetoacetate (R03181, EC 5.2.1.2). Catalysed by maleylacetoacetate isomerase: GSTZ1 (104144556).
  3-Fumarylpyruvate <=> Fumarate + Pyruvate. 3-Fumarylpyruvate + H2O <=> Fumarate + Pyruvate (R01085, EC 3.7.1.5). Catalysed by acylpyruvate hydrolase: FAHD1 (104138428).
  Gentisate aldehyde <=> 2,5-Dihydroxybenzoate. 2,5-Dihydroxybenzoate + Hydrogen peroxide <=> Gentisate aldehyde + Oxygen + H2O (R02657, EC 1.2.3.1). Catalysed by aldehyde oxidase: AOX1 (104150179), 104150187.
  S-(Hydroxymethyl)glutathione <=> S-Formylglutathione. S-(Hydroxymethyl)glutathione + NAD+ <=> S-Formylglutathione + NADH + H+ (R06983, EC 1.1.1.284). Catalysed by S-(hydroxymethyl)glutathione dehydrogenase / alcohol dehydrogenase: ADH5 (104153427).
  S-Formylglutathione <=> Formate. S-Formylglutathione + H2O <=> Formate + Glutathione (R00527, EC 3.1.2.12). Catalysed by S-formylglutathione hydrolase: ESD (104146545).
  5-Methyltetrahydrofolate <=> 5,10-Methylenetetrahydrofolate. 5-Methyltetrahydrofolate + NADP+ <=> 5,10-Methylenetetrahydrofolate + NADPH + H+ (R01224, EC 1.5.1.53). Catalysed by methylenetetrahydrofolate reductase (NADPH): MTHFR (104141860).
  D-Gluconic acid <=> 6-Phospho-D-gluconate. ATP + D-Gluconic acid <=> ADP + 6-Phospho-D-gluconate (R01737, EC 2.7.1.12). Catalysed by gluconokinase: IDNK (104140643), 104144873.
  Xanthine <=> Urate. Xanthine + NAD+ + H2O <=> Urate + NADH + H+ (R02103, EC 1.17.1.4). Catalysed by xanthine dehydrogenase/oxidase: XDH (104151401).
  Urate <=> 5-Hydroxyisourate. Urate + Oxygen + H2O <=> 5-Hydroxyisourate + Hydrogen peroxide (R02106, EC 1.7.3.3). Catalysed by urate oxidase: 104143000.
  5-Hydroxyisourate <=> 5-Hydroxy-2-oxo-4-ureido-2,5-dihydro-1H-imidazole-5-carboxylate. 5-Hydroxyisourate + H2O <=> 5-Hydroxy-2-oxo-4-ureido-2,5-dihydro-1H-imidazole-5-carboxylate (R06601, EC 3.5.2.17). Catalysed by 5-hydroxyisourate hydrolase: 104138125.
  Ammonia <=> L-Glutamine. ATP + L-Glutamate + Ammonia <=> ADP + Orthophosphate + L-Glutamine (R00253, EC 6.3.1.2). Catalysed by glutamine synthetase: 104139777, GLUL (104142667).
  1,3,7-Trimethyluric acid <=> 3,6,8-Trimethylallantoin. 1,3,7-Trimethyluric acid + Oxygen + 2 H2O <=> 3,6,8-Trimethylallantoin + CO2 + Hydrogen peroxide (R07981, EC 1.7.3.3). Catalysed by urate oxidase: 104143000.
  3'-Phosphoadenylyl sulfate <=> Adenylyl sulfate. 3'-Phosphoadenylyl sulfate + H2O <=> Adenylyl sulfate + Orthophosphate (R00508, EC 3.1.3.7). Catalysed by 3'(2'), 5'-bisphosphate nucleotidase: BPNT1 (104140312); Golgi-resident PAP phosphatase: IMPAD1 (104143209).
  Hydrogen sulfide <=> S-Sulfanylglutathione. Hydrogen sulfide + Glutathione + Quinone <=> S-Sulfanylglutathione + Hydroquinone (R11929, EC 1.8.5.8). Catalysed by eukaryotic sulfide quinone oxidoreductase: SQRDL (104148248).
  Methanethiol <=> Hydrogen sulfide. Methanethiol + Oxygen + H2O <=> Hydrogen sulfide + Formaldehyde + Hydrogen peroxide (R01851, EC 1.8.3.4). Catalysed by methanethiol oxidase: 104139436, 104139485, 104139496.
  Thiosulfate <=> Sulfite. Thiosulfate + Cyanide ion <=> Sulfite + Thiocyanate (R01931, EC 2.8.1.1). Catalysed by thiosulfate/3-mercaptopyruvate sulfurtransferase: MPST (104150201), TST (104150237).
  Carbamoyl phosphate <=> Ammonia + CO2. 2 ATP + Ammonia + CO2 + H2O <=> 2 ADP + Orthophosphate + Carbamoyl phosphate (R00149, EC 6.3.4.16). Catalysed by carbamoyl-phosphate synthase (ammonia): CPS1 (104153019).
  D-Glucose 1-phosphate <=> UDP-glucose. UTP + D-Glucose 1-phosphate <=> Diphosphate + UDP-glucose (R00289, EC 2.7.7.9). Catalysed by UTP--glucose-1-phosphate uridylyltransferase: UGP2 (104151851).
  UDP-glucose <=> UDP-glucuronate. UDP-glucose + H2O + 2 NAD+ <=> UDP-glucuronate + 2 NADH + 2 H+ (R00286, EC 1.1.1.22). Catalysed by UDPglucose 6-dehydrogenase: UGDH (104143085), 104150474.
  O-Phospho-L-serine <=> L-Serine. O-Phospho-L-serine + H2O <=> L-Serine + Orthophosphate (R00582, EC 3.1.3.3). Catalysed by phosphoserine phosphatase: PSPH (104144712).
  Ethanol <=> Acetaldehyde. Ethanol + NADP+ <=> Acetaldehyde + NADPH + H+ (R00746, EC 1.1.1.2). Catalysed by alcohol dehydrogenase (NADP+): AKR1A1 (104147986).
  Ethanol <=> Acetaldehyde. Ethanol + NAD+ <=> Acetaldehyde + NADH + H+ (R00754, EC 1.1.1.1). Catalysed by S-(hydroxymethyl)glutathione dehydrogenase / alcohol dehydrogenase: ADH5.
  D-Fructose 1-phosphate <=> Glycerone phosphate. D-Fructose 1-phosphate <=> Glycerone phosphate + D-Glyceraldehyde (R02568, EC 4.1.2.13). Catalysed by fructose-bisphosphate aldolase, class I: ALDOB.
  alpha-D-Glucose <=> beta-D-Glucose (R01602, EC 5.1.3.3). Catalysed by aldose 1-epimerase: GALM (104151888).
  D-Glucono-1,5-lactone <=> D-Gluconic acid. D-Glucono-1,5-lactone + H2O <=> D-Gluconic acid (R01519, EC 3.1.1.17). Catalysed by gluconolactonase: 104138681, 104138682.
  beta-D-Glucose <=> beta-D-Glucose 6-phosphate. ATP + beta-D-Glucose <=> ADP + beta-D-Glucose 6-phosphate (R01600, EC 2.7.1.1, 2.7.1.2). Catalysed by hexokinase: HK2 (104140560), HK1 (104144614), HKDC1 (104144624); glucokinase: GCK (104148918).
  beta-D-Glucose <=> beta-D-Glucose 6-phosphate. beta-D-Glucose + ADP <=> beta-D-Glucose 6-phosphate + AMP (R09086, EC 2.7.1.147). Catalysed by ADP-dependent glucokinase: ADPGK (104144609).
  alpha-D-Glucose <=> alpha-D-Glucose 6-phosphate. ATP + alpha-D-Glucose <=> ADP + alpha-D-Glucose 6-phosphate (R01786, EC 2.7.1.1, 2.7.1.2). Catalysed by hexokinase: HK2, HK1, HKDC1; glucokinase: GCK.
  alpha-D-Glucose <=> alpha-D-Glucose 6-phosphate. alpha-D-Glucose + ADP <=> alpha-D-Glucose 6-phosphate + AMP (R09085, EC 2.7.1.147). Catalysed by ADP-dependent glucokinase: ADPGK.
  D-Glucose 1-phosphate <=> alpha-D-Glucose 6-phosphate (R00959, EC 5.4.2.2). Catalysed by phosphoglucomutase: PGM1 (104153063); phosphoglucomutase / phosphopentomutase: PGM2 (104143072).
  Butanoyl-CoA <=> Crotonoyl-CoA. Butanoyl-CoA + FAD <=> FADH2 + Crotonoyl-CoA (R01175, EC 1.3.8.1). Catalysed by butyryl-CoA dehydrogenase: ACADS (104152208).
  Benzoyl phosphate <=> Benzoate. Benzoyl phosphate + H2O <=> Benzoate + Orthophosphate (R01421, EC 3.6.1.7). Catalysed by acylphosphatase: ACYP2 (104140365), ACYP1 (104141573).
  Pyridoxal <=> 4-Pyridoxate. Pyridoxal + Oxygen + H2O <=> 4-Pyridoxate + Hydrogen peroxide (R01709, EC 1.2.3.1). Catalysed by aldehyde oxidase: AOX1, 104150187.
  Pyridoxamine <=> Pyridoxal. Pyridoxamine + H2O + Oxygen <=> Pyridoxal + Ammonia + Hydrogen peroxide (R01710, EC 1.4.3.5). Catalysed by pyridoxamine 5'-phosphate oxidase: PNPO (104144362).
  Pyridoxine <=> Pyridoxal. Pyridoxine + Oxygen <=> Pyridoxal + Hydrogen peroxide (R01711, EC 1.4.3.5). Catalysed by pyridoxamine 5'-phosphate oxidase: PNPO.
  L-Threonine <=> Glycine. L-Threonine <=> Glycine + Acetaldehyde (R00751, EC 4.1.2.48). Catalysed by threonine aldolase: 104140202.
  (S)-Lactate <=> Pyruvate. (S)-Lactate + NAD+ <=> Pyruvate + NADH + H+ (R00703, EC 1.1.1.27). Catalysed by L-lactate dehydrogenase: 104140423, LDHB (104154105).
  epsilon-Caprolactone <=> 6-Hydroxyhexanoic acid. epsilon-Caprolactone + H2O <=> 6-Hydroxyhexanoic acid (R03751, EC 3.1.1.17). Catalysed by gluconolactonase: 104138681, 104138682.
  6-Hydroxyhexanoic acid <=> Adipate semialdehyde. 6-Hydroxyhexanoic acid + NADP+ <=> Adipate semialdehyde + NADPH + H+ (R05231, EC 1.1.1.2). Catalysed by alcohol dehydrogenase (NADP+): AKR1A1.
  3-Hydroxy-3-(4-methylpent-3-en-1-yl)glutaryl-CoA <=> 7-Methyl-3-oxo-6-octenoyl-CoA. 3-Hydroxy-3-(4-methylpent-3-en-1-yl)glutaryl-CoA <=> 7-Methyl-3-oxo-6-octenoyl-CoA + Acetate (R08090, EC 4.1.3.4). Catalysed by hydroxymethylglutaryl-CoA lyase: HMGCL (104139852), HMGCLL1 (104151952).
  3-Hydroxy-5-methylhex-4-enoyl-CoA <=> 5-Methyl-3-oxo-4-hexenoyl-CoA. 3-Hydroxy-5-methylhex-4-enoyl-CoA + NAD+ <=> 5-Methyl-3-oxo-4-hexenoyl-CoA + NADH + H+ (R08094, EC 1.1.1.35). Catalysed by 3-hydroxyacyl-CoA dehydrogenase: HADH.
  Chloroacetaldehyde <=> Chloroacetic acid. Chloroacetaldehyde + NAD+ + H2O <=> Chloroacetic acid + NADH + H+ (R05286, EC 1.2.1.3). Catalysed by aldehyde dehydrogenase (NAD+): 104142835, ALDH2.
  trans-3-Chloro-2-propene-1-ol <=> trans-3-Chloroallyl aldehyde. trans-3-Chloro-2-propene-1-ol + NAD+ <=> trans-3-Chloroallyl aldehyde + NADH + H+ (R05233, EC 1.1.1.1). Catalysed by S-(hydroxymethyl)glutathione dehydrogenase / alcohol dehydrogenase: ADH5.
  trans-3-Chloroallyl aldehyde <=> trans-3-Chloroacrylic acid. trans-3-Chloroallyl aldehyde + H2O <=> trans-3-Chloroacrylic acid + 2 H+ (R05237, EC 1.2.1.3). Catalysed by aldehyde dehydrogenase (NAD+): 104142835, ALDH2.
  cis-3-Chloro-2-propene-1-ol <=> cis-3-Chloroallyl aldehyde. cis-3-Chloro-2-propene-1-ol + NAD+ <=> cis-3-Chloroallyl aldehyde + NADH + H+ (R05234, EC 1.1.1.1). Catalysed by S-(hydroxymethyl)glutathione dehydrogenase / alcohol dehydrogenase: ADH5.
  cis-3-Chloroallyl aldehyde <=> cis-3-Chloroacrylic acid. cis-3-Chloroallyl aldehyde + H2O <=> cis-3-Chloroacrylic acid + 2 H+ (R05238, EC 1.2.1.3). Catalysed by aldehyde dehydrogenase (NAD+): 104142835, ALDH2.
  Phenylacetaldehyde <=> Phenylacetic acid. Phenylacetaldehyde + NAD+ + H2O <=> Phenylacetic acid + NADH + H+ (R02536, EC 1.2.1.5). Catalysed by aldehyde dehydrogenase (NAD(P)+): 104149103, 104149107.
  Phenylacetaldehyde <=> Phenylacetic acid. Phenylacetaldehyde + NADP+ + H2O <=> Phenylacetic acid + NADPH + H+ (R02537, EC 1.2.1.5). Catalysed by aldehyde dehydrogenase (NAD(P)+): 104149103, 104149107.
  1-Hydroxymethylnaphthalene <=> 1-Naphthaldehyde. 1-Hydroxymethylnaphthalene + NAD+ <=> 1-Naphthaldehyde + NADH + H+ (R06917, EC 1.1.1.1). Catalysed by S-(hydroxymethyl)glutathione dehydrogenase / alcohol dehydrogenase: ADH5.
  (2-Naphthyl)methanol <=> 2-Naphthaldehyde. (2-Naphthyl)methanol + NAD+ <=> 2-Naphthaldehyde + NADH + H+ (R06927, EC 1.1.1.1). Catalysed by S-(hydroxymethyl)glutathione dehydrogenase / alcohol dehydrogenase: ADH5.
  2,4-Diamino-6-nitrotoluene <=> 4-Acetamido-2-amino-6-nitrotoluene. 2,4-Diamino-6-nitrotoluene + Acetyl-CoA <=> 4-Acetamido-2-amino-6-nitrotoluene + CoA (R08036, EC 2.3.1.5). Catalysed by arylamine N-acetyltransferase: 104149333, 104149334, 104149335.
  Citronellyl-CoA <=> Geranoyl-CoA. Citronellyl-CoA + Acceptor <=> Geranoyl-CoA + Reduced acceptor (R08089, EC 1.3.99.-). Catalysed by citronellyl-CoA dehydrogenase: 104143656.
  L-Fuconate <=> 2-Dehydro-3-deoxy-L-fuconate. L-Fuconate <=> 2-Dehydro-3-deoxy-L-fuconate + H2O (R03688, EC 4.2.1.68). Catalysed by L-fuconate dehydratase: ENOSF1 (104139131).

Other genes on the map:
  AMACR (104147776): alpha-methylacyl-CoA racemase [K01796; EC 5.1.99.4]
  PDHX (104152872): pyruvate dehydrogenase protein X component, mitochondrial isoform X1 [K13997]

This pathway is Microbial metabolism in diverse environments - Struthio camelus australis (South African ostrich).
KEGG pathway scam01120
Class: Pathway map

Modules complete in this genome:
  Pentose phosphate pathway (Pentose phosphate cycle) (M00004)
  Pentose phosphate pathway, oxidative phase, glucose-6P => ribulose-5P (M00006)
  Pentose phosphate pathway, non-oxidative phase, fructose-6P => ribose-5P (M00007)
